Nicotinate and nicotinamide metabolism in Anaerobutyricum hallii DSM 3353
Subsystem of . (ModelSEED/MicrobiomeNotebooks), a genome-scale metabolic model of Anaerobutyricum hallii DSM 3353. It holds 16 reactions and 13 genes.
The model file names no subsystems; reactions are grouped by the subsystem or pathway that their identifiers have in BiGG, VMH, KEGG or MetaCyc, so a group may be only a fragment of its pathway.

reaction | equation | compartment | EC | gene rule | PMID
Nicotinamide amidohydrolase | H2O + Nicotinamide → NH3 + Niacin | cytosol | 3.5.1.19, 3.5.1.4 | MPKEFC_09520 | -
nicotinic acid mononucleotide pyrophosphorylase | H2O + ATP + PRPP + Niacin → ADP + Phosphate + PPi + H+ + Nicotinate ribonucleotide | cytosol | 2.4.2.11, 6.3.4.21 | MPKEFC_01770 | -
Nicotinate D-ribonucleotide phosphohydrolase | H2O + Nicotinate ribonucleotide → Phosphate + Nicotinate D-ribonucleoside | cytosol | 3.1.3.5 | MPKEFC_13405 or MPKEFC_12540 | -
Nicotinamide-D-ribonucleotide amidohydrolase | H2O + Nicotinamide ribonucleotide ⇌ NH3 + Nicotinate ribonucleotide | cytosol | 3.5.1.42 | MPKEFC_05295 or MPKEFC_12145 | -
ATP:nicotinamide-nucleotide adenylyltransferase | ATP + Nicotinate ribonucleotide ⇌ PPi + Deamido-NAD | cytosol | 2.7.7.1, 2.7.7.18 | MPKEFC_06270 | -
Deamido-NAD+:L-glutamine amido-ligase (AMP-forming) | H2O + ATP + L-Glutamine + Deamido-NAD → NAD + PPi + AMP + L-Glutamate + 2 H+ | cytosol | 6.3.5.1 | MPKEFC_11150 | -
deamido-NAD+:ammonia ligase (AMP-forming) | ATP + NH3 + Deamido-NAD → NAD + PPi + AMP + 2 H+ | cytosol | 6.3.1.5, 6.3.5.1 | MPKEFC_11150 | -
Nicotinate D-ribonucleotide:diphosphate phosphoribosyltransferase | PPi + Nicotinate ribonucleotide ⇌ PRPP + Niacin | cytosol | 2.4.2.11 | MPKEFC_01770 | -
Nicotinate-nucleotide:pyrophosphate phosphoribosyltransferase (carboxylating) | H+ + PRPP + Quinolinate → CO2 + PPi + Nicotinate ribonucleotide | cytosol | 2.4.2.19 | MPKEFC_01720 | -
NAD+ phosphohydrolase | H2O + NAD → AMP + 2 H+ + Nicotinamide ribonucleotide | cytosol | 3.6.1.22, 3.6.1.9 | MPKEFC_10585 | -
Nicotinamide ribonucleotide phosphohydrolase | H2O + Nicotinamide ribonucleotide → Phosphate + N-Ribosylnicotinamide | cytosol | 3.1.3.5 | MPKEFC_13405 | -
ATP:nicotinamide-nucleotide adenylyltransferase | ATP + Nicotinamide ribonucleotide → NAD + PPi | cytosol | 2.7.7.1, 2.7.7.18 | MPKEFC_06270 | -
ATP:NAD+ 2'-phosphotransferase | ATP + NAD ⇌ NADP + ADP + H+ | cytosol | 2.7.1.23 | MPKEFC_06005 | -
L-aspartate:oxygen oxidoreductase | O2 + L-Aspartate → H2O2 + H+ + Iminoaspartate | cytosol | 1.4.3.16 | MPKEFC_01715 | -
glycerone phosphate:iminosuccinate alkyltransferase (cyclizing) | Glycerone-phosphate + Iminoaspartate → 2 H2O + Phosphate + Quinolinate | cytosol | 2.5.1.72 | MPKEFC_01710 | -
L-aspartate:NADP+ oxidoreductase (deaminating) | NADP + L-Aspartate → NADPH + 2 H+ + Iminoaspartate | cytosol | 1.4.1.21 | - | -